Path2Models BMID000000140840: Vitamin B6 metabolism
Organism: Helicobacter pylori (strain G27)
8 reactions and 7 genes.
The model assigns no subsystems; reactions are grouped by the KEGG pathway of their KEGG reaction, so a group may be only a fragment of its pathway. Arrows are two-way because the pipeline did not curate directions.

1. pyridoxine 5'-phosphate synthase (MNXR8716_i), EC 2.6.99.2
   H(+) + 2 H2O + pyridoxine 5'-phosphate(2-) + phosphate <-> 3-ammonio-2-oxopropyl phosphate(1-) + 1-deoxy-D-xylulose 5-phosphate(2-)  (intracellular)
   Genes: HPG27_1519 or MetaCyc_GC38_1562_MONOMER

2. R07406 (MNXR60406_i), EC 1.1.1.262
   2 H(+) + (2S)-2-amino-3-oxo-4-(phosphonatooxy)butanoate <-> 3-ammonio-2-oxopropyl phosphate(1-) + CO(2)  (intracellular)

3. Pyridoxine 5-phosphate:oxygen oxidoreductase (MNXR4138_i), EC 1.4.3.5
   dioxygen + pyridoxine 5'-phosphate(2-) <-> pyridoxal 5'-phosphate + hydrogen peroxide  (intracellular)

4. O-Phospho-4-hydroxy-L-threonine phospho-lyase (adding water) (MNXR239_i), EC 4.2.3.1
   H2O + 4-(phosphonooxy)-L-threonine <-> 4-hydroxy-L-threonine + phosphate  (intracellular)
   Genes: HPG27_90

5. NAD-dependent threonine 4-phosphate dehydrogenase (MNXR56517_i), EC 1.1.1.262
   2 H(+) + NADH(2-) + (2S)-2-amino-3-oxo-4-(phosphonatooxy)butanoate <-> 4-(phosphonooxy)-L-threonine + NAD(+)  (intracellular)
   Genes: HPG27_1520

6. 4-phospho-D-erythronate:NAD+ 2-oxidoreductase (MNXR4160_i), EC 1.1.1.290
   H(+) + NADH(2-) + (R)-3-hydroxy-2-oxo-4-(phosphonatoooxy)butanoate <-> 4-O-phosphonato-D-erythronate(3-) + NAD(+)  (intracellular)
   Genes: MetaCyc_GC38_1027_MONOMER

7. D-erythrose 4-phosphate:NAD+ oxidoreductase (MNXR1822_i), EC 1.2.1.72
   H2O + D-erythrose 4-phosphate(2-) + NAD(+) <-> 2 H(+) + NADH(2-) + 4-O-phosphonato-D-erythronate(3-)  (intracellular)
   Genes: MetaCyc_GC38_1333_MONOMER

8. O-Phospho-4-hydroxy-L-threonine:2-oxoglutarate aminotransferase (MNXR32039_i), EC 2.6.1.52
   2-oxoglutarate + 4-(phosphonooxy)-L-threonine <-> (R)-3-hydroxy-2-oxo-4-(phosphonatoooxy)butanoate + L-glutamate  (intracellular)
   Genes: MetaCyc_GC38_704_MONOMER

Genes: HPG27_90, HPG27_1520, HPG27_1519, MetaCyc_GC38_1562_MONOMER, MetaCyc_GC38_704_MONOMER, MetaCyc_GC38_1027_MONOMER, MetaCyc_GC38_1333_MONOMER